AGORA2 Escherichia coli FVEC1302: Histidine metabolism
Organism: Escherichia coli FVEC1302
17 reactions and 21 genes.

reaction | equation | compartment | EC | gene rule | PMID
ATPPRT: ATP phosphoribosyltransferase | ATP + 5-Phospho-alpha-D-ribose 1-diphosphate => Diphosphate + 1-(5-Phosphoribosyl)-ATP | cytosol | 2.4.2.17 | 656379.3.2552_1.peg | -
PRATPP: phosphoribosyl-ATP pyrophosphatase | H2O + 1-(5-Phosphoribosyl)-ATP => H+ + Diphosphate + 1-(5-Phosphoribosyl)-AMP | cytosol | 3.6.1.31 | 656379.3.2559_5_4.peg | -
PRAMPC: phosphoribosyl-AMP cyclohydrolase | H2O + 1-(5-Phosphoribosyl)-AMP => 1-(5-Phosphoribosyl)-5-[(5-phosphoribosylamino)methylideneamino]imidazole-4-carboxamide | cytosol | 3.5.4.19 | 656379.3.2559_5_4.peg | -
PRMICI: 1-(5-phosphoribosyl)-5-[(5-phosphoribosylamino)methylideneamino)imidazole-4-carboxamide isomerase | 1-(5-Phosphoribosyl)-5-[(5-phosphoribosylamino)methylideneamino]imidazole-4-carboxamide <=> 5-[(5-phospho-1-deoxyribulos-1-ylamino)methylideneamino]-1-(5-phosphoribosyl)imidazole-4-carboxamide | cytosol | 5.3.1.16 | 656379.3.2557_6.peg | -
IG3PS: Imidazole-glycerol-3-phosphate synthase | L-glutamine + 5-[(5-phospho-1-deoxyribulos-1-ylamino)methylideneamino]-1-(5-phosphoribosyl)imidazole-4-carboxamide => 5-Amino-1-(5-Phospho-D-ribosyl)imidazole-4-carboxamide + D-erythro-1-(Imidazol-4-yl)glycerol 3-phosphate + L-glutamate + H+ | cytosol | 2.4.2.- | 656379.3.2556_7.peg | -
IGPDH: imidazoleglycerol-phosphate dehydratase | D-erythro-1-(Imidazol-4-yl)glycerol 3-phosphate => H2O + 3-(Imidazol-4-yl)-2-oxopropyl phosphate | cytosol | 4.2.1.19 | 656379.3.2555_11_8.peg | -
HSTPTr: Histidinol-phosphate aminotransferase (EC 2.6.1.9) | 2-Oxoglutarate + L-Histidinol phosphate <=> L-glutamate + 3-(Imidazol-4-yl)-2-oxopropyl phosphate | cytosol | 2.6.1.9 | 656379.3.2554_9.peg | -
FGLU: formimidoylglutamase | N-Formimidoyl-L-glutamate + H2O + H+ => Formamide + L-glutamate | cytosol | 3.5.3.8 | ECFG_RS00260 | -
HISTP: histidinol-phosphatase | H2O + L-Histidinol phosphate => L-Histidinol + phosphate | cytosol | 3.1.3.15 | 656379.3.2555_11_8.peg | -
HISTD: histidinol dehydrogenase | H2O + L-Histidinol + 2 NAD+ => 3 H+ + L-histidine + 2 NADH | cytosol | 1.1.1.23 | 656379.3.2553_15.peg | -
HISD: Histidase | L-histidine => Ammonium + Urocanate | cytosol | 4.3.1.3 | WP_001316209.1 or ECFG_RS0125150 | -
HISDC: Histidine Decarboxylase | H+ + L-histidine => CO2 + Histamine | cytosol | 4.1.1.22, 4.1.1.28 | WP_001005579.1 or ECFG_RS00495 | -
HISTDOX: L-histidinol:NAD+ oxidoreductase | L-Histidinol + NAD+ <=> H+ + L-Histidinal + NADH | cytosol | - | (ECFG_RS10985 or WP_001376955.1) or (WP_001376955.1 or ECFG_RS10985) | -
HISTLOX: L-histidinal:NAD+ oxidoreductase | H2O + L-Histidinal + NAD+ => 2 H+ + L-histidine + NADH | cytosol | - | (WP_001376955.1 or ECFG_RS10985) or (ECFG_RS10985 or WP_001376955.1) | -
IMACTD: Imidazole Acetaldeyde Dehydrogenase | H2O + imidazole-4-acetaldehyde + NAD+ => 2 H+ + imidazol-4-ylacetate + NADH | cytosol | 1.2.1.3 | WP_001065562.1 or WP_001075682.1 or WP_001309845.1 or WP_000153502.1 or WP_000115926.1 | -
INHINDH: iad[c] amidohydrolase | H2O + Indole-3-acetamide => indole-3-acetate + Ammonium | cytosol | 3.5.1.4 | ECFG_RS20700 | -
NFASPAH: N-Formyl-L-aspartate amidohydrolase | H2O + N-Formyl-L-aspartate <=> L-aspartate + Formate | cytosol | - | ECFG_RS12415 | -